Nitrogen metabolism in Homo sapiens
Subsystem of ecModel (SysBioChalmers/EnzymeConstrained_humanModels), a genome-scale metabolic model of Homo sapiens. It holds 14 reactions and 6 genes.

1. (arm)
   CO2 + H2O => pmet_HMR_5407  (extracellular)
   Genes: CA12 or CA2 or CA9 or NAE1 or CA5B or CA13

2. (No1)
   pmet_HMR_5407 + 6.6138e-11 prot_O43570 => carbonate  (extracellular)
   Genes: CA12

3. (reversible) (arm)
   carbonate => pmet_HMR_5407_REV  (extracellular)
   Genes: CA12 or CA2 or CA9 or NAE1 or CA5B or CA13

4. (reversible) (No1)
   6.6138e-11 prot_O43570 + pmet_HMR_5407_REV => CO2 + H2O  (extracellular)
   Genes: CA12

5. (reversible) (No2)
   6.6138e-11 prot_P00918 + pmet_HMR_5407_REV => CO2 + H2O  (extracellular)
   Genes: CA2

6. (reversible) (No3)
   6.6138e-11 prot_Q16790 + pmet_HMR_5407_REV => CO2 + H2O  (extracellular)
   Genes: CA9

7. (reversible) (No4)
   6.6138e-11 prot_Q13564 + pmet_HMR_5407_REV => CO2 + H2O  (extracellular)
   Genes: NAE1

8. (reversible) (No5)
   6.6138e-11 prot_Q9Y2D0 + pmet_HMR_5407_REV => CO2 + H2O  (extracellular)
   Genes: CA5B

9. (reversible) (No6)
   6.6138e-11 prot_Q8N1Q1 + pmet_HMR_5407_REV => CO2 + H2O  (extracellular)
   Genes: CA13

10. (No2)
   pmet_HMR_5407 + 6.6138e-11 prot_P00918 => carbonate  (extracellular)
   Genes: CA2

11. (No3)
   pmet_HMR_5407 + 6.6138e-11 prot_Q16790 => carbonate  (extracellular)
   Genes: CA9

12. (No4)
   pmet_HMR_5407 + 6.6138e-11 prot_Q13564 => carbonate  (extracellular)
   Genes: NAE1

13. (No5)
   6.6138e-11 prot_Q9Y2D0 + pmet_HMR_5407 => carbonate  (extracellular)
   Genes: CA5B

14. (No6)
   pmet_HMR_5407 + 6.6138e-11 prot_Q8N1Q1 => carbonate  (extracellular)
   Genes: CA13

Genes: CA12, CA2, CA9, NAE1, CA5B, CA13